Cardiolipin Biosynthesis CL(i-13:0/i-17:0/a-21:0/23:0) (SMP0457378)

Organism: Homo sapiens
Category: Metabolite Pathway / Metabolic

Summary:
Cardiolipin (CL) is an important component of the inner mitochondrial membrane where it constitutes about 20% of the total lipid composition. It is essential for the optimal function of numerous enzymes that are involved in mitochondrial energy metabolism (Wikipedia). Cardiolipin biosynthesis occurs mainly in the mitochondria, but there also exists an alternative synthesis route for CDP-diacylglycerol that takes place in the endoplasmic reticulum. This second route may supplement this pathway. All membrane-localized enzymes are coloured dark green in the image. First, dihydroxyacetone phosphate (or glycerone phosphate) from glycolysis is used by the cytosolic enzyme glycerol-3-phosphate dehydrogenase [NAD(+)] to synthesize sn-glycerol 3-phosphate. Second, the mitochondrial outer membrane enzyme glycerol-3-phosphate acyltransferase esterifies an acyl-group to the sn-1 position of sn-glycerol 3-phosphate to form 1-acyl-sn-glycerol 3-phosphate (lysophosphatidic acid or LPA). Third, the enzyme 1-acyl-sn-glycerol-3-phosphate acyltransferase converts LPA into phosphatidic acid (PA or 1,2-diacyl-sn-glycerol 3-phosphate) by esterifying an acyl-group to the sn-2 position of the glycerol backbone. PA is then transferred to the inner mitochondrial membrane to continue cardiolipin synthesis. Fourth, magnesium-dependent phosphatidate cytidylyltransferase catalyzes the conversion of PA into CDP-diacylglycerol. Fifth, CDP-diacylglycerol--glycerol-3-phosphate 3-phosphatidyltransferase synthesizes phosphatidylglycerophosphate (PGP). Sixth, phosphatidylglycerophosphatase and protein-tyrosine phosphatase dephosphorylates PGP to form phosphatidylglycerol (PG). Last, cardiolipin synthase catalyzes the synthesis of cardiolipin by transferring a phosphatidyl group from a second CDP-diacylglycerol to PG. It requires a divalent metal cation cofactor.

Reactions among these elements:
1. Dihydroxyacetone phosphate + NADH => Glycerol 3-phosphate + NAD; enzyme: Glycerol-3-phosphate dehydrogenase [NAD(+)], cytoplasmic (GPD1)
2. Isotridecanoyl-CoA + Glycerol 3-phosphate => Coenzyme A + LysoPA(i-13:0/0:0); enzyme: Glycerol-3-phosphate acyltransferase (GPAM)
3. LysoPA(i-13:0/0:0) + Isoheptadecanoyl-CoA => PA(i-13:0/i-17:0) + Coenzyme A; enzyme: 1-Acyl-sn-glycerol-3-phosphate acyltransferase epsilon (AGPAT5)
4. Cytidine triphosphate + PA(i-13:0/i-17:0) => Pyrophosphate + CDP-DG(i-13:0/i-17:0); enzyme: Phosphatidate cytidylyltransferase 2 (CDS2)
5. CDP-DG(i-13:0/i-17:0) + Glycerol 3-phosphate => PGP(i-13:0/i-17:0) + Cytidine monophosphate; enzyme: CDP-diacylglycerol--glycerol-3-phosphate 3-phosphatidyltransferase, mitochondrial (PGS1)

Proteins:
Glycerol-3-phosphate dehydrogenase [NAD(+)], cytoplasmic (GPD1, P21695); 1-Acyl-sn-glycerol-3-phosphate acyltransferase epsilon (AGPAT5, Q9NUQ2); Phosphatidate cytidylyltransferase 2 (CDS2, O95674); CDP-diacylglycerol--glycerol-3-phosphate 3-phosphatidyltransferase, mitochondrial (PGS1, Q32NB8); Phosphatidylglycerophosphatase and protein-tyrosine phosphatase 1 (PTPMT1, Q8WUK0); Cardiolipin synthase (CRLS1, Q9UJA2); Glycerol-3-phosphate acyltransferase

Genes in the diagram:
GPAM

Metabolites:
CDP-DG(i-13:0/i-17:0); Coenzyme A; Cytidine monophosphate; Cytidine triphosphate; Dihydroxyacetone phosphate; Glycerol 3-phosphate; Hydrogen Ion; Isoheptadecanoyl-CoA; Isotridecanoyl-CoA; LysoPA(i-13:0/0:0); NAD; NADH; PA(i-13:0/i-17:0); PG(16:0/16:0); PGP(i-13:0/i-17:0); Phosphate; Pyrophosphate; Water

References:
PMID 16678169, PMID 21173190, PMID 22409430, PMID 18238778, PMID 16460752, PMID 24549054, PMID 7772607, PMID 14702039, PMID 17974005